Organism: Buchnera aphidicola str. 5A (Acyrthosiphon pisum)
Category: Metabolite Pathway / Metabolic
Propagated by homology from SMP0002056

## Summary
Diacetylchitobiose (also known as N,N'-diacetylchitobiose and chitobiose) is a sole source of carbon for E.coli. PTS system mannitol-specific EIICBA component facilitates the imports of diacetylchitobiose as well as the phosphorylation to diacetylchitobiose 6'-phosphate. Later on, diacetylchitobiose 6'-phosphate is hydrolyzed to N-monoacetylchitobiose 6'-phosphate, which also produce acetic acid. N-monoacetylchitobiose 6'-phosphate undergoes further hydrolyzation to form N-Acetyl-D-Glucosamine 6-Phosphate and glucosamine by monoacetylchitobiose-6-phosphate hydrolase.

Pathway: Chitobiose Degradation (SMP0469605)